761 (emmaatlls/git_repository_emma): Pyrimidine metabolism
Organism: an organism or community that the file does not name
5 reactions and 3 genes.
The model file names no subsystems; reactions are grouped by the subsystem or pathway that their identifiers have in BiGG, VMH, KEGG or MetaCyc, so a group may be only a fragment of its pathway.

1. DCTP deaminase (DCTPD2), EC 3.5.4.13
   CTP + H2O + H+ -> Ammonium + UTP  (cytosol)
   Genes: CMKDEE_00769

2. Dihydropyrimidinase (DHPD), EC 3.5.2.2
   5,6-dihydrouracil + H2O -> N-Carbamoyl-beta-alanine + H+  (cytosol)
   Genes: CMKDEE_03004

3. Beta-ureidopropionase (BUPN), EC 3.5.1.6
   N-Carbamoyl-beta-alanine + H2O + 2 H+ -> Beta-Alanine + CO2 + Ammonium  (cytosol)
   Genes: CMKDEE_02867

4. Pyrimidine-nucleoside phosphorylase (cytosine) (PYNP1), EC 2.4.2.2
   Cytosine + Alpha-D-Ribose 1-phosphate <-> Cytidine + Phosphate  (cytosol)

5. DUTP:cytidine 5'-phosphotransferase (DUTCP), EC 2.7.1.48
   Cytidine + DUTP <-> CMP + DUDP + H+  (cytosol)